One subsystem of Path2Models BMID000000142442, a genome-scale metabolic model of Bacillus anthracis str. H9401: 9 reactions and 5 genes.
The model assigns no subsystems; reactions are grouped by the KEGG pathway of their KEGG reaction, so a group may be only a fragment of its pathway. Arrows are two-way because the pipeline did not curate directions.

- H(+) + ATP + flavin mononucleotide <=> diphosphate(3-) + FAD in the intracellular. ATP:FMN adenylyltransferase (EC 2.7.7.2), encoded by H9401_3758. KEGG R00161.
- 3 H2O + GTP <=> 2 H(+) + diphosphate(3-) + formate + 2,5-diamino-4-hydroxy-6-(5-phosphonatoribosylamino)pyrimidine(3-) in the intracellular. GTP 7,8-8,9-dihydrolase (diphosphate-forming) (EC 3.5.4.25), encoded by H9401_4133. KEGG R00425.
- H(+) + H2O + 2,5-diamino-4-hydroxy-6-(5-phosphonatoribosylamino)pyrimidine(3-) <=> NH4(+) + 5-amino-6-(5-phospho-D-ribosylamino)uracil in the intracellular. 2,5-Diamino-6-hydroxy-4-(5-phosphoribosylamino)-pyrimidine 2-aminohydrolase (EC 3.5.4.26), encoded by H9401_4131. KEGG R03459.
- H(+) + 5-amino-6-(5-phospho-D-ribosylamino)uracil + NADPH <=> 5-amino-6-(5-phospho-D-ribitylamino)uracil + NADP(+) in the intracellular. 5-amino-6-(5-phosphoribitylamino)uracil:NADP+ 1'-oxidoreductase (EC 1.1.1.193), encoded by H9401_4131. KEGG R03458.
- H(+) + 1-deoxy-L-glycero-tetrulose 4-phosphate + formate <=> D-ribulose 5-phosphate(2-) in the intracellular. D-ribulose 5-phosphate formate-lyase (L-3,4-dihydroxybutan-2-one 4-phosphate-forming) (EC 4.1.99.12), encoded by H9401_4133. KEGG R07281.
- H(+) + flavin mononucleotide + ADP <=> riboflavin + ATP in the intracellular. ATP:riboflavin 5'-phosphotransferase (EC 2.7.1.26), encoded by H9401_3758. KEGG R00549.
- H(+) + riboflavin + 5-amino-6-(D-ribitylamino)uracil <=> H(+) + 2 6,7-dimethyl-8-(1-D-ribityl)lumazine in the intracellular. 6,7-Dimethyl-8-(1-D-ribityl)lumazine:6,7-dimethyl-8-(1-D-ribityl)lumazine 2,3-butanediyltransferase (EC 2.5.1.9), encoded by H9401_4132. KEGG R00066.
- H(+) + 6,7-dimethyl-8-(1-D-ribityl)lumazine + 2 H2O + phosphate <=> H(+) + 1-deoxy-L-glycero-tetrulose 4-phosphate + 5-amino-6-(D-ribitylamino)uracil in the intracellular. 5-amino-6-(D-ribitylamino)uracil butanedionetransferase (EC 2.5.1.78, 2.5.1.9), encoded by H9401_4134. KEGG R04457.
- H(+) + CDP + flavin mononucleotide <=> riboflavin + CTP(3-) in the intracellular. CTP:riboflavin 5'-phosphotransferase (EC 2.7.1.161), encoded by H9401_3758. KEGG R08574.

Subsystem: Riboflavin metabolism